Organism: Mus musculus
Category: Metabolic

Description:
A triglyceride (TG, triacylglycerol, TAG, or triacylglyceride) is an ester derived from glycerol and three fatty acids. Triglycerides are the main constituents of body fat in humans and other animals, as well as vegetable fat. They are also present in the blood to enable the bidirectional transference of adipose fat and blood glucose from the liver, and are a major component of human skin oils (Wikipedia). De novo biosynthesis of triglycerides is also known as the phosphatidic acid pathway, and it is mainly associated with the liver and adipose tissue. All membrane-localized enzymes are coloured dark green in the image. First, dihydroxyacetone phosphate (or glycerone phosphate) from glycolysis is used by the cytosolic enzyme glycerol-3-phosphate dehydrogenase [NAD(+)] to synthesize sn-glycerol 3-phosphate. Second, the mitochondrial outer membrane enzyme glycerol-3-phosphate acyltransferase esterifies an acyl-group to the sn-1 position of sn-glycerol 3-phosphate to form 1-acyl-sn-glycerol 3-phosphate (lysophosphatidic acid or LPA). The next three steps are localized to the endoplasmic reticulum membrane. The enzyme 1-acyl-sn-glycerol-3-phosphate acyltransferase converts LPA into phosphatidic acid (1,2-diacyl-sn-glycerol 3-phosphate) by esterifying an acyl-group to the sn-2 position of the glycerol backbone. Next, magnesium-dependent phosphatidate phosphatase catalyzes the conversion of phosphatidic acid into diacylglycerol. Last, the enzyme diacylglycerol O-acyltransferase synthesizes triacylglycerol from diacylglycerol and a fatty acyl-CoA.

Proteins:
Diacylglycerol O-acyltransferase 1 (Dgat1, Q9Z2A7); Glycerol-3-phosphate acyltransferase 1, mitochondrial (Gpam, Q61586); Phosphatidate phosphatase LPIN1 (Lpin1, Q91ZP3); 1-acyl-sn-glycerol-3-phosphate acyltransferase beta (Agpat2, Q8K3K7); Glycerol-3-phosphate dehydrogenase [NAD(+)], cytoplasmic (Gpd1, P13707)

Metabolites:
Clupanodonoyl-CoA; Coenzyme A; DG(20:0/20:0/0:0); Dihydroxyacetone phosphate; Eicosanoyl-CoA; Glycerol 3-phosphate; Hydrogen Ion; LPA(20:0/0:0); NAD; NADH; PA(20:0/20:0); Phosphate; TG(20:0/20:0/22:5(7Z,10Z,13Z,16Z,19Z)); Water

Steps:
1. NADH + Dihydroxyacetone phosphate + Hydrogen Ion => NAD + Glycerol 3-phosphate; enzyme: Glycerol-3-phosphate dehydrogenase [NAD(+)], cytoplasmic (Gpd1)
2. Eicosanoyl-CoA + Glycerol 3-phosphate => Coenzyme A + LPA(20:0/0:0); enzyme: Glycerol-3-phosphate acyltransferase 1, mitochondrial (Gpam)
3. Transport: LPA(20:0/0:0) [Mitochondrial Outer Membrane] => LPA(20:0/0:0) [Endoplasmic Reticulum Membrane]
4. Eicosanoyl-CoA + LPA(20:0/0:0) => Coenzyme A + PA(20:0/20:0); enzyme: 1-acyl-sn-glycerol-3-phosphate acyltransferase beta (Agpat2)
5. Water + PA(20:0/20:0) => DG(20:0/20:0/0:0) + Phosphate; enzyme: Phosphatidate phosphatase LPIN1 (Lpin1)
6. Clupanodonoyl-CoA + DG(20:0/20:0/0:0) => Coenzyme A + TG(20:0/20:0/22:5(7Z,10Z,13Z,16Z,19Z)); enzyme: Diacylglycerol O-acyltransferase 1 (Dgat1)

Linked pathways:
Glycolysis via Dihydroxyacetone phosphate

Pathway: De Novo Triacylglycerol Biosynthesis TG(20:0/20:0/22:5(7Z,10Z,13Z,16Z,19Z)) (SMP0067447, PW068457)